Alanine and Aspartate Metabolism in an organism or community that the file does not name
Subsystem of CP073105 (sDiegoMart/coralme), a genome-scale metabolic model of an organism or community that the file does not name. It holds 8 reactions and 9 genes.
The model file names no subsystems; reactions are grouped by the subsystem or pathway that their identifiers have in BiGG, VMH, KEGG or MetaCyc, so a group may be only a fragment of its pathway.

1. Alanine racemase (ALAR), EC 5.1.1.1
   L-Alanine <=> D-Alanine  (cytosol)
   Genes: G_PA14_65110 [KCX70_18350]

2. D-Amino acid dehydrogenase (DAAD), EC 1.4.99.1, 1.4.99.-
   H2O + FAD + D-Alanine => Ammonium + Pyruvate + FADH2  (cytosol)
   Genes: G_PA14_70040 [KCX70_02095]

3. L-alanine transaminase (ALATA_L), EC 2.6.1.2, 2.6.1.-, 2.6.1.66
   2-Oxoglutarate + L-Alanine <=> L-Glutamate + Pyruvate  (cytosol)
   Genes: G_PA14_27500 [KCX70_08515]

4. Aspartate transaminase (ASPTA), EC 2.6.1.1, 2.6.1.57, 2.6.1.84
   2-Oxoglutarate + L-Aspartate <=> L-Glutamate + Oxaloacetate  (cytosol)
   Genes: G_PA14_23500 [KCX70_14455] or G_PA14_62480 [KCX70_17315]

5. L-asparaginase (ASNN), EC 3.5.1.1, 3.5.1.38, 3.5.5.4
   H2O + L-Asparagine => Ammonium + L-Aspartate  (cytosol)
   Genes: G_PA14_35440 [KCX70_21220]

6. Asparagine synthase (glutamine-hydrolysing) (ASNS1), EC 6.3.5.4
   ATP + H2O + L-Aspartate + L-Glutamine => L-Glutamate + H+ + AMP + Diphosphate + L-Asparagine  (cytosol)
   Genes: G_PA14_19370 [KCX70_13695]

7. L-aspartate oxidase (ASPO1), EC 1.4.3.16, 1.4.3.2
   H2O + O2 + L-Aspartate => Hydrogen peroxide + Ammonium + Oxaloacetate  (cytosol)
   Genes: G_PA14_54450 [KCX70_16585]

8. L-aspartase (ASPT), EC 4.3.1.1
   L-Aspartate => Ammonium + Fumarate  (cytosol)
   Genes: G_PA14_71650 [KCX70_21185]

Genes: G_PA14_65110, G_PA14_27500, G_PA14_35440, G_PA14_19370, G_PA14_54450, G_PA14_71650, G_PA14_23500, G_PA14_62480, G_PA14_70040